Lysine degradation in Rickettsia amblyommii (strain GAT-30V)
Subsystem of Path2Models BMID000000140648, a genome-scale metabolic model of Rickettsia amblyommii (strain GAT-30V). It holds 5 reactions and 4 genes.
The model assigns no subsystems; reactions are grouped by the KEGG pathway of their KEGG reaction, so a group may be only a fragment of its pathway. Arrows are two-way because the pipeline did not curate directions.

1. (S)-3-Hydroxybutanoyl-CoA:NAD+ oxidoreductase, EC 1.1.1.157, 1.1.1.211, 1.1.1.35
   H(+) + NADH(2-) + acetoacetyl-CoA(4-) <=> (S)-3-hydroxybutanoyl-CoA(4-) + NAD(+)  (intracellular)
   Genes: MCE_04950
   KEGG R01975

2. (S)-3-Hydroxybutanoyl-CoA hydro-lyase, EC 4.2.1.-, 4.2.1.116, 4.2.1.17, 4.2.1.55
   H2O + crotonoyl-CoA(4-) <=> (S)-3-hydroxybutanoyl-CoA(4-)  (intracellular)
   Genes: MCE_04950
   KEGG R03026

3. Acetyl-CoA:acetyl-CoA C-acetyltransferase, EC 2.3.1.16, 2.3.1.9
   CoA + acetoacetyl-CoA(4-) <=> 2 acetyl-CoA(4-)  (intracellular)
   Genes: MCE_07270
   KEGG R00238

4. 2-Oxoadipate:lipoamde 2-oxidoreductase(decarboxylating and acceptor-succinylating), EC 1.2.4.2
   2 H(+) + 2-oxoadipate(2-) + Enzyme N6-(lipoyl)lysine <=> CO(2) + [Dihydrolipoyllysine-residue succinyltransferase] S-glutaryldihydrolipoyllysine  (intracellular)
   Genes: MCE_01840
   KEGG R01940

5. Glutaryl-CoA:dihydrolipoamide S-succinyltransferase, EC 2.3.1.61
   dihydrolipoylprotein + glutaryl-CoA(5-) <=> CoA + [Dihydrolipoyllysine-residue succinyltransferase] S-glutaryldihydrolipoyllysine  (intracellular)
   Genes: MCE_01835
   KEGG R02571

Genes: MCE_04950, MCE_07270, MCE_01840, MCE_01835